De Novo Triacylglycerol Biosynthesis TG(20:0/i-14:0/i-13:0) (SMP0034146, PW035048)

Organism: Homo sapiens
Category: Metabolic

Summary
A triglyceride (TG, triacylglycerol, TAG, or triacylglyceride) is an ester derived from glycerol and three fatty acids. Triglycerides are the main constituents of body fat in humans and other animals, as well as vegetable fat. They are also present in the blood to enable the bidirectional transference of adipose fat and blood glucose from the liver, and are a major component of human skin oils. (Wikipedia) De novo biosynthesis of triglycerides is also known as the phosphatidic acid pathway, and it is mainly associated with the liver and adipose tissue. All membrane-localized enzymes are coloured dark green in the image. First, dihydroxyacetone phosphate (or glycerone phosphate) from glycolysis is used by the cytosolic enzyme glycerol-3-phosphate dehydrogenase [NAD(+)] to synthesize sn-glycerol 3-phosphate. Second, the mitochondrial outer membrane enzyme glycerol-3-phosphate acyltransferase esterifies an acyl-group to the sn-1 position of sn-glycerol 3-phosphate to form 1-acyl-sn-glycerol 3-phosphate (lysophosphatidic acid or LPA). The next three steps are localized to the endoplasmic reticulum membrane. The enzyme 1-acyl-sn-glycerol-3-phosphate acyltransferase converts LPA into phosphatidic acid (1,2-diacyl-sn-glycerol 3-phosphate) by esterifying an acyl-group to the sn-2 position of the glycerol backbone. Next, magnesium-dependent phosphatidate phosphatase catalyzes the conversion of phosphatidic acid into diacylglycerol. Last, the enzyme diacylglycerol O-acyltransferase synthesizes triacylglycerol from diacylglycerol and a fatty acyl-CoA.

Proteins
Glycerol-3-phosphate acyltransferase 1, mitochondrial (GPAM, Q9HCL2); Glycerol-3-phosphate dehydrogenase [NAD(+)], cytoplasmic (GPD1, P21695); 1-acyl-sn-glycerol-3-phosphate acyltransferase alpha (AGPAT1, Q99943); Diacylglycerol O-acyltransferase 1 (DGAT1, O75907); Phosphatidate phosphatase LPIN1 (LPIN1, Q14693)

Metabolites
Coenzyme A; DG(20:0/i-14:0/0:0); Dihydroxyacetone phosphate; Eicosanoyl-CoA; Glycerol 3-phosphate; Hydrogen Ion; Isotetradecanoyl-CoA; Isotridecanoyl-CoA; LPA(20:0/0:0); NAD; NADH; PA(20:0/i-14:0); Phosphate; TG(20:0/i-14:0/i-13:0); Water

Steps
1. NADH + Dihydroxyacetone phosphate + Hydrogen Ion => NAD + Glycerol 3-phosphate; catalysed by Glycerol-3-phosphate dehydrogenase [NAD(+)], cytoplasmic (GPD1)
2. Eicosanoyl-CoA + Glycerol 3-phosphate => Coenzyme A + LPA(20:0/0:0); catalysed by Glycerol-3-phosphate acyltransferase 1, mitochondrial (GPAM)
3. LPA(20:0/0:0) + Isotetradecanoyl-CoA => Coenzyme A + PA(20:0/i-14:0); catalysed by 1-acyl-sn-glycerol-3-phosphate acyltransferase alpha (AGPAT1)
4. Water + PA(20:0/i-14:0) => DG(20:0/i-14:0/0:0) + Phosphate; catalysed by Phosphatidate phosphatase LPIN1 (LPIN1)
5. DG(20:0/i-14:0/0:0) + Isotridecanoyl-CoA => Coenzyme A + TG(20:0/i-14:0/i-13:0); catalysed by Diacylglycerol O-acyltransferase 1 (DGAT1)

Linked pathways
Glycolysis via Dihydroxyacetone phosphate

References
PMID 18238778, PMID 21873652, PMID 16214399, PMID 8944226, PMID 24549054, PMID 7772607, PMID 14702039, PMID 17974005